AGORA2 Streptococcus mutans TCI 30: Lysine metabolism
Organism: Streptococcus mutans TCI 30
11 reactions and 11 genes.

- N2-Acetyl-L-aminoadipyl-delta-phosphate + NADPH → N2-Acetyl-L-aminoadipate semialdehyde + NADP+ + phosphate in the cytosol. Lysine biosynthesis AAA pathway 2/AcetylCoA to Lysine, encoded by I6L88_RS04405 or KCK_RS0104415. MetaNetX MNXR22677.
- 2-Oxoglutarate + N6-Acetyl-LL-2,6-diaminoheptanedioate ⇌ N Acetyl L 2 amino 6 oxopimelate + L-glutamate in the cytosol. Acetyl-L,L-diaminopimelate aminotransferase (EC 2.6.1.-), encoded by KCK_RS0100145. MetaNetX MNXR36038.
- H2O + NAD+ + L-saccharopinate(1-) ⇌ L-allysine + L-glutamate + H+ + NADH in the cytosol. N6-(L-1,3-Dicarboxypropyl)-L-lysine:NAD+ oxidoreductase, encoded by I6L88_RS03120. MetaNetX MNXR70279.
- H2O + Lysopine + NADP+ ⇌ H+ + L-lysine + NADPH + Pyruvate in the cytosol. N2-(D-1-carboxylethyl)-L-lysine:NADP+ oxidoreductase (L-lysine-forming), encoded by proC or KCK_RS0108725.
- L-Aspartate 4-semialdehyde + Pyruvate → 2,3-Dihydrodipicolinate + 2 H2O + H+ in the cytosol. dihydrodipicolinate synthase (EC 4.3.3.7), no gene assigned. MetaNetX MNXR1557.
- 2,3-Dihydrodipicolinate + H+ + NADPH → NADP+ + 2,3,4,5-Tetrahydrodipicolinate in the cytosol. dihydrodipicolinate reductase (NADPH) (EC 1.3.1.26), encoded by WP_019321909.1. MetaNetX MNXR1556.
- NAD+ + 2,3,4,5-Tetrahydrodipicolinate ⇌ 2,3-Dihydrodipicolinate + H+ + NADH in the cytosol. 2,3,4,5-Tetrahydrodipicolinate:NAD+ oxidoreductase, encoded by WP_019321909.1.
- H2O + N6-Acetyl-LL-2,6-diaminoheptanedioate → LL-2,6-Diaminoheptanedioate + Acetate in the cytosol. N-acetyl-L,L-diaminopimelate deacetylase irreversible, encoded by KCK_RS0101400.
- LL-2,6-Diaminoheptanedioate ⇌ meso-2,6-Diaminoheptanedioate in the cytosol. diaminopimelate epimerase (EC 5.1.1.7), encoded by I6L88_RS05240. MetaNetX MNXR1432.
- meso-2,6-Diaminoheptanedioate + H+ → CO2 + L-lysine in the cytosol. diaminopimelate decarboxylase (EC 4.1.1.20), encoded by I6L88_RS01175 or KCK_RS0107690. MetaNetX MNXR1430.
- L-2-Amino-6-oxopimelate → H2O + H+ + 2,3,4,5-Tetrahydrodipicolinate in the cytosol. L-2-Amino-6-oxopimelate conversion to 2,3,4,5-Tetrahydrodipicolinate (spontaneous), no gene assigned. MetaNetX MNXR15641.

Genes: I6L88_RS04405, KCK_RS0104415, KCK_RS0100145, proC, KCK_RS0108725, KCK_RS0101400, I6L88_RS01175, KCK_RS0107690, I6L88_RS05240, WP_019321909.1, I6L88_RS03120